Pathway: Nitrogen cycle - Dolichospermum sp. DL01
KEGG pathway doc01310
Organism: Dolichospermum sp. DL01 (Prokaryotes > Bacteria > Cyanobacteriota > Dolichospermum)
Derived from the reference map by orthology, which does not show that the pathway is active here.
Only part of this genome's gene assignments is listed here.
Class: Pathway map

This map is essentially the same as map00910 Nitrogen metabolism, but an emphasis here is how chemical compounds are transformed as a biogeochemical cycle and how different microorganisms are involved in specific transformation processes represented by KEGG module M numbers. They include: nitrogen fixation of converting atmospheric nitrogen to ammonia by diazotrophs, such as Rhizobium and Klebsiella, nitrification or oxidation of ammonia to nitrite and nitrate by denitrifying bacteria, such as Nitrosospira, denitrification or reduction of nitrate ultimately to molecular nitrogen by denitrifying bacteria, such as Pseudomonas, dissimilatory nitrate reduction from nitrate to ammonia by many bacteria including Enterobacteria, and annamox or anaerobic ammonium oxidation for conversion of nitrite and ammonium ion directly to molecular nitrogen by certain Planctomycetota. In the nitrogen cycle, eukaryotes are involved only in the energy-consuming assimilatory nitrate reduction. More details of organism groups responsible for each transformation step can be viewed from Taxonomy mapping.

Reactions:
- Nitrogen => Ammonia. 16 ATP + Nitrogen + 8 Reduced ferredoxin + 8 H+ + 16 H2O <=> 16 Orthophosphate + 16 ADP + 8 Oxidized ferredoxin + 2 Ammonia + Hydrogen (R05185, EC 1.18.6.1). Catalysed by nitrogenase molybdenum-iron protein alpha chain: nifD (HEQ26_00345).
- Nitrate => Nitrite. Nitrite + H2O + 2 Oxidized ferredoxin <=> Nitrate + 2 Reduced ferredoxin (R00791, EC 1.7.7.2). Catalysed by ferredoxin-nitrate reductase: HEQ26_17820.

Modules complete in this genome:
- Assimilatory nitrate reduction, nitrate => ammonia (M00531)
